One subsystem of Path2Models BMID000000142243, a genome-scale metabolic model of Desulfitobacterium dichloroeliminans (strain LMG P-21439 / DCA1): 31 reactions and 37 genes.
The model assigns no subsystems; reactions are grouped by the KEGG pathway of their KEGG reaction, so a group may be only a fragment of its pathway. Arrows are two-way because the pipeline did not curate directions.

reaction | equation | compartment | EC | gene rule | PMID
(S)-malate hydro-lyase (fumarate-forming) | H2O + fumarate(2-) <=> (S)-malate | intracellular | 4.2.1.2 | Desdi_3107 or Desdi_3108 | -
(S)-malate:NAD+ oxidoreductase | H(+) + NADH(2-) + oxaloacetate <=> NAD(+) + (S)-malate | intracellular | 1.1.1.299, 1.1.1.37, 1.1.1.38 | Desdi_0506 | -
(S)-malate:NAD+ oxidoreductase (decarboxylating) | NAD(+) + (S)-malate <=> NADH(2-) + CO(2) + pyruvate | intracellular | 1.1.1.38, 1.1.1.39, 1.1.1.40, 4.1.1.3 | Desdi_2154 | -
ATP:oxaloacetate carboxy-lyase (transphosphorylating;phosphoenolpyruvate-forming) | CO(2) + ADP + phosphoenolpyruvate <=> ATP + oxaloacetate | intracellular | 4.1.1.49 | Desdi_0913 | -
oxaloacetate carboxy-lyase (pyruvate-forming) | H(+) + oxaloacetate <=> CO(2) + pyruvate | intracellular | 1.1.1.38, 1.1.1.40, 4.1.1.-, 4.1.1.3 | Desdi_2433 | -
pyruvate:ferredoxin 2-oxidoreductase (CoA-acetylating) | H(+) + CO(2) + reduced ferredoxin + acetyl-CoA(4-) <=> CoA + oxidized ferredoxin + pyruvate | intracellular | 1.2.7.-, 1.2.7.1 | Desdi_1802 or Desdi_1803 or Desdi_1804 or Desdi_1805 or Desdi_0024 or Desdi_3423 or Desdi_2817 | -
ATP:pyruvate 2-O-phosphotransferase | pyruvate + ATP <=> H(+) + ADP + phosphoenolpyruvate | intracellular | 2.7.1.40 | Desdi_1884 or Desdi_0078 or Desdi_0891 | -
ATP:pyruvate,phosphate phosphotransferase | pyruvate + ATP + phosphate <=> H(+) + diphosphate(3-) + AMP + phosphoenolpyruvate | intracellular | 2.7.9.1 | Desdi_2952 | -
ATP:pyruvate,water phosphotransferase | H2O + pyruvate + ATP <=> 2 H(+) + AMP + phosphoenolpyruvate + phosphate | intracellular | 2.7.9.2 | Desdi_0891 or Desdi_1884 | -
NTP:pyruvate O2-phosphotransferase | pyruvate + ribonucleoside triphosphate <=> ribonucleoside diphosphate + phosphoenolpyruvate | intracellular | 2.7.1.40 | Desdi_1884 or Desdi_0891 | -
phosphate:oxaloacetate carboxy-lyase (adding phosphate;phosphoenolpyruvate-forming) | H(+) + oxaloacetate + phosphate <=> CO(2) + H2O + phosphoenolpyruvate | intracellular | 4.1.1.31 | Desdi_0913 | -
pyruvate:thiamin diphosphate acetaldehydetransferase (decarboxylating) | H(+) + H(+) + pyruvate + Thiamine diphosphate <=> CO(2) + 2-Hydroxyethyl-ThPP | intracellular | 1.2.4.1, 2.2.1.6, 4.1.1.1 | Desdi_0676 or Desdi_1614 or Desdi_1615 or Desdi_2517 or Desdi_2518 or Desdi_2817 or Desdi_1802 or Desdi_1803 or Desdi_1804 or Desdi_1805 | -
R03270 | H(+) + [Dihydrolipoyllysine-residue acetyltransferase] S-acetyldihydrolipoyllysine + Thiamine diphosphate <=> 2-Hydroxyethyl-ThPP + Enzyme N6-(lipoyl)lysine | intracellular | 1.2.4.1 | Desdi_2817 or Desdi_1802 or Desdi_1803 or Desdi_1804 or Desdi_1805 | -
enzyme N6-(dihydrolipoyl)lysine:NAD+ oxidoreductase | H(+) + NADH(2-) + Enzyme N6-(lipoyl)lysine <=> dihydrolipoylprotein + NAD(+) | intracellular | 1.8.1.4 | Desdi_2817 or Desdi_1802 or Desdi_1803 or Desdi_1804 or Desdi_1805 | -
acetyl-CoA:enzyme N6-(dihydrolipoyl)lysine S-acetyltransferase | dihydrolipoylprotein + acetyl-CoA(4-) <=> CoA + [Dihydrolipoyllysine-residue acetyltransferase] S-acetyldihydrolipoyllysine | intracellular | 2.3.1.12 | Desdi_2817 or Desdi_1802 or Desdi_1803 or Desdi_1804 or Desdi_1805 | -
GTP:oxaloacetate carboxy-lyase (adding GTP;phosphoenolpyruvate-forming) | H(+) + oxaloacetate + GTP <=> CO(2) + GDP(2-) + phosphoenolpyruvate | intracellular | 4.1.1.32 | Desdi_0913 | -
ITP:oxaloacetate carboxy-lyase (adding ITP; phosphoenolpyruvate-forming) | H(+) + CO(2) + phosphoenolpyruvate + IDP <=> ITP(3-) + oxaloacetate | intracellular | 4.1.1.32, 4.1.1.49 | Desdi_0913 | -
Pyruvate:carbon-dioxide ligase (ADP-forming) | pyruvate + ATP + bicarbonate <=> H(+) + oxaloacetate + ADP + phosphate | intracellular | 6.4.1.1 | Desdi_2433 | -
(S)-malate:NADP+ oxidoreductase | H(+) + oxaloacetate + NADPH <=> NADP(+) + (S)-malate | intracellular | 1.1.1.299, 1.1.1.82 | Desdi_0506 | -
ATP:acetate adenylyltransferase | H(+) + acetate + ATP <=> diphosphate(3-) + acetyl AMP | intracellular | 6.2.1.1 | Desdi_0481 | -
acetyl adenylate:CoA acetyltransferase | H(+) + AMP + acetyl-CoA(4-) <=> CoA + acetyl AMP | intracellular | 6.2.1.1 | Desdi_0481 | -
diphosphate:acetate phosphotransferase | acetyl phosphate(2-) + phosphate <=> diphosphate(3-) + acetate | intracellular | 2.7.2.12 | Desdi_2713 | -
ATP:acetate phosphotransferase | acetyl phosphate(2-) + ADP <=> acetate + ATP | intracellular | 2.7.2.1, 2.7.2.15 | Desdi_2713 | -
Acetate:CoA ligase (ADP-forming) | CoA + acetate + ATP <=> acetyl-CoA(4-) + ADP + phosphate | intracellular | 6.2.1.13 | Desdi_0481 | -
Acetyl-CoA:acetyl-CoA C-acetyltransferase | CoA + acetoacetyl-CoA(4-) <=> 2 acetyl-CoA(4-) | intracellular | 2.3.1.16, 2.3.1.9 | Desdi_1975 or Desdi_2706 or Desdi_2710 or Desdi_3432 | -
acetyl-CoA:3-methyl-2-oxobutanoate C-acetyltransferase (thioester-hydrolysing, carboxymethyl-forming) | H2O + acetyl-CoA(4-) + 3-methyl-2-oxobutanoate <=> H(+) + CoA + (2S)-2-isopropylmalate(2-) | intracellular | 2.3.3.13, 4.1.3.12 | Desdi_0828 | -
acetyl-CoA:2-oxoglutarate C-acetyltransferase (thioester-hydrolysing, carboxymethyl forming) | H2O + 2-oxoglutarate + acetyl-CoA(4-) <=> H(+) + (2R)-homocitrate + CoA | intracellular | 2.3.3.14, 4.1.3.21 | Desdi_1263 | -
acetyl-CoA:phosphate acetyltransferase | CoA + acetyl phosphate(2-) <=> acetyl-CoA(4-) + phosphate | intracellular | 2.3.1.8 | Desdi_2779 | -
Acetyl-CoA:carbon-dioxide ligase (ADP-forming) | H(+) + malonyl-CoA(5-) + ADP + phosphate <=> acetyl-CoA(4-) + ATP + bicarbonate | intracellular | 6.4.1.2 | Desdi_1595 or Desdi_1596 or Desdi_2432 | -
Acetyl-CoA:formate C-acetyltransferase | CoA + pyruvate <=> acetyl-CoA(4-) + formate | intracellular | 1.97.1.4, 2.3.1.54 | Desdi_1802 or Desdi_1803 or Desdi_1804 or Desdi_1805 or Desdi_2817 | -
(R)-S-Lactoylglutathione methylglyoxal-lyase (isomerizing) | methylglyoxal + glutathione <=> (R)-S-lactoylglutathionate(1-) | intracellular | 4.4.1.5 | Desdi_0333 or Desdi_1055 or Desdi_3484 | -

Genes: Desdi_1884, Desdi_0078, Desdi_0891, Desdi_2817, Desdi_1802, Desdi_1803, Desdi_1804, Desdi_1805, Desdi_0913, Desdi_0024, Desdi_3423, Desdi_3107, Desdi_3108, Desdi_0506, Desdi_1975, Desdi_2706, Desdi_2710, Desdi_3432, Desdi_0828, Desdi_1263, Desdi_2779, Desdi_2713, Desdi_2952, Desdi_0333, Desdi_1055, Desdi_3484, Desdi_2433, Desdi_2154, Desdi_0481, Desdi_1595, Desdi_1596, Desdi_2432, Desdi_0676, Desdi_1614, Desdi_1615, Desdi_2517, Desdi_2518

Subsystem: Pyruvate metabolism